Pentose phosphate pathway - Chlamydia psittaci C19/98
KEGG pathway chc00030
Organism: Chlamydia psittaci C19/98 (Prokaryotes > Bacteria > Chlamydiota > Chlamydia)
The steps and any description are KEGG's general ones. This genome's genes are matched to them by orthology.
Class: Metabolism > Carbohydrate metabolism

The pentose phosphate pathway is a process of glucose turnover that produces NADPH as reducing equivalents and pentoses as essential parts of nucleotides. There are two different phases in the pathway. One is irreversible oxidative phase in which glucose-6P is converted to ribulose-5P by oxidative decarboxylation, and NADPH is generated. The other is reversible non-oxidative phase in which phosphorylated sugars are interconverted to generate xylulose-5P, ribulose-5P, and ribose-5P. Phosphoribosyl pyrophosphate (PRPP) formed from ribose-5P is an activated compound used in the biosynthesis of histidine and purine/pyrimidine nucleotides. This pathway map also shows the Entner-Doudoroff pathway where 6-P-gluconate is dehydrated and then cleaved into pyruvate and glyceraldehyde-3P.

Pentose phosphate pathway (Pentose phosphate cycle) (module M00004, complete in this genome):
Step 1: beta-D-Glucose 6-phosphate => D-Glucono-1,5-lactone 6-phosphate. beta-D-Glucose 6-phosphate + NADP+ <=> D-Glucono-1,5-lactone 6-phosphate + NADPH + H+ (R02736, EC 1.1.1.363, 1.1.1.49). Catalysed by glucose-6-phosphate 1-dehydrogenase: zwf (CPS0C_0595). Alternatively: beta-D-Glucose 6-phosphate + NAD+ <=> D-Glucono-1,5-lactone 6-phosphate + NADH + H+ (R10907, EC 1.1.1.363). Catalysed by glucose-6-phosphate 1-dehydrogenase: zwf.
Step 2: D-Glucono-1,5-lactone 6-phosphate => 6-Phospho-D-gluconate. D-Glucono-1,5-lactone 6-phosphate + H2O <=> 6-Phospho-D-gluconate (R02035, EC 3.1.1.31). Catalysed by 6-phosphogluconolactonase: pgl (CPS0C_0594).
Step 3: 6-Phospho-D-gluconate => D-Ribulose 5-phosphate. 6-Phospho-D-gluconate + NADP+ <=> D-Ribulose 5-phosphate + CO2 + NADPH + H+ (R01528, EC 1.1.1.44). Catalysed by 6-phosphogluconate dehydrogenase: gnd (CPS0C_0480). Alternatively: 6-Phospho-D-gluconate + NAD+ <=> D-Ribulose 5-phosphate + CO2 + NADH + H+ (R10221, EC 1.1.1.343). Catalysed by 6-phosphogluconate dehydrogenase: gnd.
Step 4: D-Ribulose 5-phosphate <=> D-Xylulose 5-phosphate (R01529, EC 5.1.3.1). Catalysed by ribulose-phosphate 3-epimerase: rpe (CPS0C_0606).
Step 5: From the product of step 3: D-Ribulose 5-phosphate <=> D-Ribose 5-phosphate. D-Ribose 5-phosphate <=> D-Ribulose 5-phosphate (R01056, EC 5.3.1.6). Catalysed by ribose 5-phosphate isomerase A: rpiA (CPS0C_0691).
Step 6: D-Ribose 5-phosphate + D-Xylulose 5-phosphate <=> Sedoheptulose 7-phosphate + D-Glyceraldehyde 3-phosphate. Sedoheptulose 7-phosphate + D-Glyceraldehyde 3-phosphate <=> D-Ribose 5-phosphate + D-Xylulose 5-phosphate (R01641, EC 2.2.1.1). Catalysed by transketolase: CPS0C_0940.
Step 7: Sedoheptulose 7-phosphate + D-Glyceraldehyde 3-phosphate <=> D-Erythrose 4-phosphate + D-Fructose 6-phosphate (R08575, EC 2.2.1.2). Catalysed by transaldolase: tal (CPS0C_0748).
Step 8: D-Erythrose 4-phosphate + D-Xylulose 5-phosphate <=> D-Fructose 6-phosphate + D-Glyceraldehyde 3-phosphate. D-Fructose 6-phosphate + D-Glyceraldehyde 3-phosphate <=> D-Erythrose 4-phosphate + D-Xylulose 5-phosphate (R01067, EC 2.2.1.1). Catalysed by transketolase: CPS0C_0940.
Step 9: D-Fructose 6-phosphate <=> alpha-D-Glucose 6-phosphate. alpha-D-Glucose 6-phosphate <=> D-Fructose 6-phosphate (R13199, EC 5.3.1.9). Catalysed by glucose-6-phosphate isomerase: CPS0C_0799.
Step 10: alpha-D-Glucose 6-phosphate <=> beta-D-Glucose 6-phosphate (R02739, EC 5.3.1.9). Catalysed by glucose-6-phosphate isomerase: CPS0C_0799.

Further reactions:
D-Fructose 6-phosphate => D-Fructose 1,6-bisphosphate. ATP + D-Fructose 6-phosphate <=> ADP + D-Fructose 1,6-bisphosphate (R00756, EC 2.7.1.11). Catalysed by 6-phosphofructokinase 1: CPS0C_0660.
D-Fructose 1,6-bisphosphate <=> D-Glyceraldehyde 3-phosphate. D-Fructose 1,6-bisphosphate <=> Glycerone phosphate + D-Glyceraldehyde 3-phosphate (R01068, EC 4.1.2.13). Catalysed by fructose-bisphosphate aldolase, class I: CPS0C_0550.
D-Fructose 6-phosphate <=> D-Fructose 1,6-bisphosphate. Diphosphate + D-Fructose 6-phosphate <=> Orthophosphate + D-Fructose 1,6-bisphosphate (R00764, EC 2.7.1.90). Catalysed by diphosphate-dependent phosphofructokinase: CPS0C_0662.
alpha-D-Glucose 6-phosphate <=> beta-D-Fructose 6-phosphate (R02740, EC 5.3.1.9). Catalysed by glucose-6-phosphate isomerase: CPS0C_0799.

Modules complete in this genome:
Pentose phosphate pathway (Pentose phosphate cycle) (M00004)
Pentose phosphate pathway, oxidative phase, glucose-6P => ribulose-5P (M00006)
Pentose phosphate pathway, non-oxidative phase, fructose-6P => ribose-5P (M00007)
